Pyrimidine metabolism in an organism or community that the file does not name
Subsystem of newOryzae (nachonase/corOryzae), a genome-scale metabolic model of an organism or community that the file does not name. It holds 44 reactions and 30 genes.

1. (S)-dihydroorotate amidohydrolase (r0410), EC 3.5.2.3
   (s)-dihydroorotate + h2o <=> n-carbamoyl-l-aspartate  (cytosol)
   Genes: OAory_01004990
   Note: Included by getModelFromHomology

2. (S)-dihydroorotate:oxygen oxidoreductase (r0411), EC 1.3.3.1
   (s)-dihydroorotate + o2 <=> h2o2 + orotate  (mitochondria)
   Genes: OAory_01033660
   Note: Included by getModelFromHomology

3. ATP:UMP phosphotransferase (r0414), EC 2.7.4.14, 2.7.4.22
   adp + udp <=> atp + ump  (cytosol)
   Genes: OAory_01031450
   Note: Included by getModelFromHomology

4. GTP:uridine 5'-phosphotransferase (r0416), EC 2.7.1.48
   gdp + ump <=> gtp + uridine  (cytosol)
   Genes: OAory_01109180
   Note: Included by getModelFromHomology

5. ATP:uridine 5'-phosphotransferase (r0418), EC 2.7.1.48, 2.7.1.213
   atp + uridine => adp + ump  (cytosol)
   Genes: OAory_01109180
   Note: Included by getModelFromHomology

6. uridine 5'-monophosphate phosphohydrolase (r0431), EC 3.1.3.5
   h2o + ump => phosphate + uridine  (cytosol)
   Genes: OAory_01047480
   Note: Included by getModelFromHomology

7. uridine ribohydrolase (r0423), EC 3.2.2.3
   h2o + uridine => d-ribose + uracil  (cytosol)
   Genes: OAory_01050390
   Note: Included by getModelFromHomology

8. UMP:diphosphate phospho-alpha-D-ribosyltransferase (r0415), EC 2.4.2.9
   5-phospho-alpha-d-ribose 1-diphosphate + uracil => diphosphate + ump  (cytosol)
   Genes: OAory_01047890 or OAory_01084470
   Note: Included by getModelFromHomology

9. UMP:diphosphate phospho-alpha-D-ribosyltransferase (R00966_c), EC 2.4.2.9
   diphosphate + ump => 5-phospho-alpha-d-ribose 1-diphosphate + uracil  (cytosol)
   Genes: OAory_01047890 or OAory_01084470
   Note: Included by getModelFromHomology

10. orotidine-5'-phosphate:diphosphate-phospho-alpha-D-ribosyl-transferase (r0412), EC 2.4.2.10
   5-phospho-alpha-d-ribose 1-diphosphate + orotate <=> diphosphate + orotidine 5'-phosphate  (cytosol)
   Genes: OAory_01033800
   Note: Included by getModelFromHomology

11. orotidine-5'-phosphate carboxy-lyase (UMP-forming) (r0413), EC 4.1.1.23
   orotidine 5'-phosphate => co2 + ump  (cytosol)
   Genes: OAory_01094400
   Note: additional rxns from iNR1329 model

12. Pseudouridylate synthase (r1103_bccDraftFromAoryzae), EC 4.2.1.70
   d-ribose 5-phosphate + uracil <=> pseudouridine 5'-phosphate  (cytosol)
   Genes: OAory_01048070 or OAory_01069280 or OAory_01094300
   Note: Included by getModelFromHomology

13. UTP:L-glutamine amido-ligase (ADP-forming) (r0421), EC 6.3.4.2
   atp + h2o + l-glutamine + utp => adp + ctp + l-glutamate + phosphate  (cytosol)
   Genes: OAory_01033160
   Note: Included by getModelFromHomology

14. ribonucleoside-triphosphate reductase (r0434), EC 1.17.4.2
   ctp + thioredoxin dithiol => dctp + h2o + thioredoxin disulfide  (cytosol)
   Genes: OAory_01069230
   Note: Included by getModelFromHomology

15. ATP:dCDP phosphotransferase (r0446), EC 2.7.4.6
   adp + dctp <=> atp + dcdp  (cytosol)
   Genes: OAory_01082240
   Note: additional rxns from iNR1329 model

16. ATP:dCMP phosphotransferase (r0438), EC 2.7.4.14
   adp + dcdp <=> atp + dcmp  (cytosol)
   Genes: OAory_01031450
   Note: Included by getModelFromHomology

17. 2'-deoxycytidine 5'-monophosphate phosphohydrolase (r0429), EC 3.1.3.5
   dcmp + h2o => deoxycytidine + phosphate  (cytosol)
   Genes: OAory_01047480
   Note: Included by getModelFromHomology

18. NADPH:oxidized-thioredoxin oxidoreductase (r0419), EC 1.8.1.9
   nadph + thioredoxin disulfide => nadp(+) + thioredoxin dithiol  (cytosol)
   Genes: OAory_01051260
   Note: Included by getModelFromHomology

19. 3-hydroxypropionate:NADP+ oxidoreductase (R09289_c), EC 1.1.1.-, 1.1.1.298
   nadp(+) + 3-hydroxypropanoate => nadph + 3-oxopropanoate  (cytosol)
   Genes: OAory_01032260 or OAory_01072310
   Note: Included by getModelFromHomology

20. ribonucleoside-triphosphate reductase (r0432), EC 1.17.4.2
   atp + thioredoxin dithiol => datp + h2o + thioredoxin disulfide  (cytosol)
   Genes: OAory_01069230
   Note: Included by getModelFromHomology

21. ribonucleoside-triphosphate reductase (r0433), EC 1.17.4.2
   gtp + thioredoxin dithiol => dgtp + h2o + thioredoxin disulfide  (cytosol)
   Genes: OAory_01069230
   Note: Included by getModelFromHomology

22. ribonucleoside-triphosphate reductase (r0435), EC 1.17.4.2
   thioredoxin dithiol + utp => dutp + h2o + thioredoxin disulfide  (cytosol)
   Genes: OAory_01069230
   Note: Included by getModelFromHomology

23. ATP:dUDP phosphotransferase (r0445), EC 2.7.4.6
   adp + dutp <=> atp + dudp  (cytosol)
   Genes: OAory_01082240
   Note: additional rxns from iNR1329 model

24. dUTP nucleotidohydrolase (r0448), EC 3.6.1.23, 3.6.1.-
   dutp + h2o => diphosphate + dump  (cytosol)
   Genes: OAory_01007340
   Note: additional rxns from iNR1329 model

25. 5,10-methylenetetrahydrofolate:dUMP C-methyltransferase (r0420), EC 2.1.1.45
   5,10-methylenetetrahydrofolate + dump => dihydrofolate + dtmp  (cytosol)
   Genes: OAory_01022350
   Note: Included by getModelFromHomology

26. thymidylate 5'-phosphohydrolase (r0428), EC 3.1.3.5
   dtmp + h2o => phosphate + thymidine  (cytosol)
   Genes: OAory_01047480
   Note: Included by getModelFromHomology

27. ATP:dTMP phosphotransferase (r0437), EC 2.7.4.9
   adp + dtdp <=> atp + dtmp  (cytosol)
   Genes: OAory_01082280
   Note: Included by getModelFromHomology

28. 2'-deoxyuridine 5'-monophosphate phosphohydrolase (r0427), EC 3.1.3.5
   dump + h2o => deoxyuridine + phosphate  (cytosol)
   Genes: OAory_01047480
   Note: Included by getModelFromHomology

29. ATP:CDP phosphotransferase (r0444), EC 2.7.4.6
   adp + ctp <=> atp + cdp  (cytosol)
   Genes: OAory_01082240
   Note: additional rxns from iNR1329 model

30. uridylate kinase (r0439), EC 2.7.4.14
   adp + cdp <=> atp + cmp  (cytosol)
   Genes: OAory_01031450
   Note: Included by getModelFromHomology

31. UTP:ammonia ligase (ADP-forming) (r0422), EC 6.3.4.2
   atp + nh3 + utp => adp + ctp + phosphate  (cytosol)
   Genes: OAory_01033160
   Note: Included by getModelFromHomology

32. hydrogen-carbonate:L-glutamine amido-ligase (ADP-forming, carbamate-phosphorylating) (r0425), EC 6.3.5.5
   2 atp + co2 + 2 h2o + l-glutamine => 2 adp + carbamoyl phosphate + l-glutamate + phosphate  (cytosol)
   Genes: OAory_01016140 or OAory_01026660 or OAory_01092600
   Note: Included by getModelFromHomology

33. carbamoyl-phosphate:L-aspartate carbamoyltransferase (r0409), EC 2.1.3.2
   carbamoyl phosphate + l-aspartate => n-carbamoyl-l-aspartate + phosphate  (cytosol)
   Genes: OAory_01016140 or OAory_01026660 or OAory_01092600 or (OAory_01092600 and OAory_01016140) or (OAory_01092600 and OAory_01026660)
   Note: Included by getModelFromHomology

34. hydrogen-carbonate:L-glutamine amido-ligase (ADP-forming, carbamate-phosphorylating) (r0426), EC 6.3.5.5
   2 atp + co2 + 2 h2o + l-glutamine => 2 adp + carbamoyl phosphate + l-glutamate + phosphate  (mitochondria)
   Genes: OAory_01016140 or OAory_01026660 or OAory_01092600 or (OAory_01092600 and OAory_01016140)
   Note: Included by getModelFromHomology

35. cytidine-5'-monophosphate phosphohydrolase (r0430), EC 3.1.3.5
   cmp + h2o => cytidine + phosphate  (cytosol)
   Genes: OAory_01047480
   Note: Included by getModelFromHomology

36. GTP:cytidine 5'-phosphotransferase (r0417), EC 2.7.1.48
   cytidine + gtp => cmp + gdp  (cytosol)
   Genes: OAory_01109180
   Note: Included by getModelFromHomology

37. UDP phosphohydrolase (r0436), EC 3.6.1.6
   h2o + udp => phosphate + ump  (cytosol)
   Genes: OAory_01032000 or OAory_01105740
   Note: Included by getModelFromHomology

38. dihydroorotate dehydrogenase (r0450), EC 1.3.5.2
   (s)-dihydroorotate [cytosol] + ubiquinone [mitochondria] => orotate [cytosol] + ubiquinol [mitochondria]
   Genes: OAory_01033660
   Note: Included by getModelFromHomology

39. Queuine tRNA-ribosyltransferase (r1113), EC 2.1.1.45
   5,10-methylenetetrahydrofolate + dump => dihydrofolate + dtmp  (mitochondria)
   Genes: OAory_01022360
   Note: Included by getModelFromHomology

40. ATP:pseudouridine 5'-phosphotransferase (R03315_c), EC 2.7.1.83
   atp + pseudouridine => adp + pseudouridine 5'-phosphate  (cytosol)
   Genes: OAory_01108730 or OAory_01108830
   Note: Included by getModelFromHomology

41. ATP:UDP phosphotransferase (r0443), EC 2.7.4.6
   adp + utp <=> atp + udp  (cytosol)
   Genes: OAory_01082240
   Note: additional rxns from iNR1329 model

42. nucleoside diphosphate kinase (r0447), EC 2.7.4.6
   adp + dttp <=> atp + dtdp  (cytosol)
   Genes: OAory_01082240
   Note: additional rxns from iNR1329 model

43. Thioredoxin reductase (r1098_bccDraftFromAoryzae), EC 1.8.1.9
   nadph + thioredoxin disulfide => nadp(+) + thioredoxin dithiol  (mitochondria)
   Genes: OAory_01051260
   Note: Included by getModelFromHomology

44. CTP synthase (r1101_bccDraftFromAoryzae), EC 6.3.4.2
   atp + l-glutamine + utp => adp + ctp + l-glutamate + phosphate  (cytosol)
   Genes: OAory_01033160
   Note: Included by getModelFromHomology